# Base excision repair - Nostoc sp. UHCC 0926
KEGG pathway nosq03410
Organism: Nostoc sp. UHCC 0926 (Prokaryotes > Bacteria > Cyanobacteriota > Nostoc)
Derived from the reference map by orthology, which does not show that the pathway is active here.
Only part of this genome's gene assignments is listed here.
Class: Genetic Information Processing > Replication and repair

Genes
- xth (PQG02_27695): exodeoxyribonuclease III [K01142; EC 3.1.11.2]
- PQG02_11700: DNA-3-methyladenine glycosylase 2 family protein [K01247; EC 3.2.2.21]
- ligA (PQG02_12705): DNA ligase (NAD+) [K01972; EC 6.5.1.2]
- polA (PQG02_12130): DNA polymerase I [K02335; EC 2.7.7.7]
- PQG02_21895: DHHA1 domain-containing protein [K07462; EC 3.1.-.-]
- nth (PQG02_16030): endonuclease III [K10773; EC 3.2.2.-, 4.2.99.18]
- alkA (PQG02_00180): AraC family transcriptional regulator, regulatory protein of adaptative response / DNA-3-methyladenine glycosylase II [K13529; EC 3.2.2.21]
